Chlorophyllide a biosynthesis in an organism or community that the file does not name
Subsystem of iAK888 (pwendering/respiration_modelling), a genome-scale metabolic model of an organism or community that the file does not name. It holds 9 reactions and 12 genes.

- ATP + H2O + protoporphyrin-IX + Mg2+ => ADP + H+ + phosphate + Mg-protoporphyrin in the cytoplasm. Magnesium protoporphyrin IX chelatase subunit I (EC 6.6.1.1), encoded by SPLC1_S170480 and SPLC1_S033730 and SPLC1_S410640.
- S-adenosyl-L-methionine + Mg-protoporphyrin => H+ + S-adenosyl-L-homocysteine + Mg-protoporphyrin-monomethyl-ester in the cytoplasm. S-adenosylmethionine-Mg-protoporphyrin IX methyltransferase (EC 2.1.1.11), encoded by SPLC1_S510760.
- NADPH + O2 + Mg-protoporphyrin-monomethyl-ester => H2O + NADP+ + 131-hydroxy-magnesium-protoporphyrin-IX-13-monomethyl-ester in the cytoplasm. Mg-protoporphyrin IX monomethyl ester oxidative cyclase (Mg-ppme) (EC 1.14.13.81), encoded by SPLC1_S370610.
- H+ + NADPH + O2 + 131-hydroxy-magnesium-protoporphyrin-IX-13-monomethyl-ester => 2 H2O + NADP+ + 131-oxo-magnesium-protoporphyrin-IX-13-monomethyl-ester in the cytoplasm. Mg-protoporphyrin IX monomethyl ester oxidative cyclase 131-hmp-IX-13-me) (EC 1.14.13.81), encoded by SPLC1_S370610.
- 2 H+ + NADPH + O2 + 131-oxo-magnesium-protoporphyrin-IX-13-monomethyl-ester => 2 H2O + NADP+ + divinyl-protochlorophyllide-a in the cytoplasm. Mg-protoporphyrin IX monomethyl ester oxidative cyclase (131-omp-IX-13-me) (EC 1.14.13.81), encoded by SPLC1_S370610.
- H+ + NADPH + divinyl-protochlorophyllide-a => NADP+ + monovinyl-protochlorophyllide-a in the cytoplasm. coenzyme F420 hydrogenase (EC 1.3.1.75), encoded by SPLC1_S370420 or SPLC1_S370410.
- H+ + NADPH + monovinyl-protochlorophyllide-a => NADP+ + chlorophyllide-a in the cytoplasm. light-dependent NADPH-protochlorophyllide oxidoreductase (EC 1.3.1.33), encoded by SPLC1_S531380.
- Phytyl diphosphate + chlorophyllide-a => H+ + diphosphate + chlorophyll-a in the cytoplasm. chlorophyll a synthase (EC 2.5.1.62), encoded by SPLC1_S530330.
- 2 ADP + 2 phosphate + oxidized-ferredoxin + monovinyl-protochlorophyllide-a => 2 ATP + reduced-ferredoxin + chlorophyllide-a in the cytoplasm. light-independent protochlorophyllide reductase (EC 1.3.7.7), encoded by SPLC1_S206830 and SPLC1_S340130 and SPLC1_S340110.